Mada106 (Talon-Jost/SynCom): pentose phosphate pathway (non-oxidative branch) II
Organism: an organism or community that the file does not name
19 reactions and 4 genes.

1. diphosphate:D-fructose-6-phosphate 1-phosphotransferase, EC 2.7.1.90
   PPi + D-fructose-6-phosphate -> Phosphate + H+ + D-fructose-1,6-bisphosphate  (cytosol)
   Genes: gnl_DSMZ_unitig_0_quiver_consensus_2722087_2720900

2. D-fructose-1,6-bisphosphate D-glyceraldehyde-3-phosphate-lyase (glycerone-phosphate-forming), EC 4.1.2.13, 4.1.2.7
   D-fructose-1,6-bisphosphate <-> Glycerone-phosphate + Glyceraldehyde3-phosphate  (cytosol)
   Genes: gnl_DSMZ_unitig_0_quiver_consensus_197993_198970

3. Sedoheptulose 1,7-bisphosphate D-glyceraldehyde-3-phosphate-lyase, EC 4.1.2.13, 4.1.2.7
   Sedoheptulose 1,7-bisphosphate <-> Glycerone-phosphate + D-Erythrose4-phosphate  (cytosol)
   Genes: gnl_DSMZ_unitig_0_quiver_consensus_197993_198970

4. D-Fructose 1-phosphate D-glyceraldehyde-3-phosphate-lyase, EC 4.1.2.13, 4.1.2.7
   D-fructose-1-phosphate <-> Glycerone-phosphate + D-Glyceraldehyde  (cytosol)
   Genes: gnl_DSMZ_unitig_0_quiver_consensus_197993_198970

5. beta-D-fructose-1,6-bisphosphate D-glyceraldehyde-3-phosphate-lyase (glycerone-phosphate-forming), EC 4.1.2.13, 4.1.2.7
   1,6-di-O-phosphonato-beta-D-fructofuranose <-> Glycerone-phosphate + Glyceraldehyde3-phosphate  (cytosol)
   Genes: gnl_DSMZ_unitig_0_quiver_consensus_197993_198970

6. D-Fructose 6-phosphate:D-glyceraldehyde-3-phosphate glycolaldehyde transferase, EC 2.2.1.1
   D-fructose-6-phosphate + Glyceraldehyde3-phosphate <-> D-Xylulose5-phosphate + D-Erythrose4-phosphate  (cytosol)
   Genes: gnl_DSMZ_unitig_0_quiver_consensus_1672757_1674766

7. D-Ribulose-5-phosphate 3-epimerase, EC 5.1.3.1
   D-Ribulose5-phosphate <-> D-Xylulose5-phosphate  (cytosol)
   Genes: gnl_DSMZ_unitig_0_quiver_consensus_1765137_1764565

8. Sedoheptulose-7-phosphate:D-glyceraldehyde-3-phosphate glycolaldehyde transferase, EC 2.2.1.1
   Glyceraldehyde3-phosphate + Sedoheptulose7-phosphate <-> ribose-5-phosphate + D-Xylulose5-phosphate  (cytosol)
   Genes: gnl_DSMZ_unitig_0_quiver_consensus_1672757_1674766

9. D-ribose-5-phosphate aldose-ketose-isomerase, EC 5.3.1.6
   ribose-5-phosphate <-> D-Ribulose5-phosphate  (cytosol)

10. D-ribose-5-phosphate aldose-ketose-isomerase, EC 5.3.1.6
   alpha-D-Ribose 5-phosphate <-> D-Ribulose5-phosphate  (cytosol)

11. sedoheptulose-7-phosphate:D-glyceraldehyde-3-phosphate glycolaldehydetransferase, EC 2.2.1.1
   ribose-5-phosphate + Aminofructose 6-phosphate <-> Sedoheptulose7-phosphate + Iminoerythrose 4-phosphate  (cytosol)
   Genes: gnl_DSMZ_unitig_0_quiver_consensus_1672757_1674766

12. D-Sedoheptulose-7-phosphate:thiamin diphosphate glycolaldehydetransferase, EC 2.2.1.1
   TPP + Sedoheptulose7-phosphate <-> ribose-5-phosphate + 2-(1,2-Dihydroxyethyl)-TPP  (cytosol)
   Genes: gnl_DSMZ_unitig_0_quiver_consensus_1672757_1674766

13. D-xylulose-5-phosphate:thiamin diphosphate glycolaldehydetransferase, EC 2.2.1.1
   TPP + D-Xylulose5-phosphate <-> Glyceraldehyde3-phosphate + 2-(1,2-Dihydroxyethyl)-TPP  (cytosol)
   Genes: gnl_DSMZ_unitig_0_quiver_consensus_1672757_1674766

14. Sedoheptulose-7-phosphate:D-glyceraldehyde-3-phosphate glycolaldehyde transferase, EC 2.2.1.1
   Glyceraldehyde3-phosphate + Sedoheptulose7-phosphate <-> D-Xylulose5-phosphate + alpha-D-Ribose 5-phosphate  (cytosol)
   Genes: gnl_DSMZ_unitig_0_quiver_consensus_1672757_1674766

15. beta-D-Fructose 6-phosphate:D-glyceraldehyde-3-phosphate glycolaldehyde transferase, EC 2.2.1.1
   Glyceraldehyde3-phosphate + 6-O-phosphonato-beta-D-fructofuranose <-> D-Xylulose5-phosphate + D-Erythrose4-phosphate  (cytosol)
   Genes: gnl_DSMZ_unitig_0_quiver_consensus_1672757_1674766

16. sedoheptulose-7-phosphate:D-glyceraldehyde-3-phosphate glycolaldehydetransferase, EC 2.2.1.1
   Aminofructose 6-phosphate + alpha-D-Ribose 5-phosphate <-> Sedoheptulose7-phosphate + Iminoerythrose 4-phosphate  (cytosol)
   Genes: gnl_DSMZ_unitig_0_quiver_consensus_1672757_1674766

17. D-Sedoheptulose-7-phosphate:thiamin diphosphate glycolaldehydetransferase, EC 2.2.1.1
   TPP + Sedoheptulose7-phosphate <-> 2-(1,2-Dihydroxyethyl)-TPP + alpha-D-Ribose 5-phosphate  (cytosol)
   Genes: gnl_DSMZ_unitig_0_quiver_consensus_1672757_1674766

18. diphosphate:beta-D-fructose-6-phosphate 1-phosphotransferase, EC 2.7.1.90
   PPi + 6-O-phosphonato-beta-D-fructofuranose -> Phosphate + H+ + 1,6-di-O-phosphonato-beta-D-fructofuranose  (cytosol)
   Genes: gnl_DSMZ_unitig_0_quiver_consensus_2722087_2720900

19. Ribulose Phosphate 3 Epimerase, EC 5.1.3.1
   L-ribulose-5-phosphate <-> L-Xylulose 5-phosphate  (cytosol)
   Genes: gnl_DSMZ_unitig_0_quiver_consensus_1765137_1764565